One subsystem of SRR9205606.asm1 (Gibbons-Lab/2021_microbiome_course_data), a genome-scale metabolic model of an organism or community that the file does not name: 4 reactions and 8 genes.
The model file names no subsystems; reactions are grouped by the subsystem or pathway that their identifiers have in BiGG, VMH, KEGG or MetaCyc, so a group may be only a fragment of its pathway.

reaction | equation | compartment | EC | gene rule | PMID
Fatty acid biosynthesis (n-C14:1) | Dodecanoyl-ACP (n-C12:0ACP) + 2 H+ + Malonyl-[acyl-carrier protein] + Nicotinamide adenine dinucleotide phosphate - reduced → Acyl carrier protein + CO2 + H2O + Nicotinamide adenine dinucleotide phosphate + Cis-tetradec-7-enoyl-[acyl-carrier protein] (n-C14:1) | cytosol | - | (k141_105_47 and k141_108_186 and k141_33_80 and k141_57_124 and k141_87_7) or (k141_105_47 and k141_108_186 and k141_33_80 and k141_87_7 and k141_96_45) | -
B-ketoacyl synthetase (octadecanoate) | Acetyl-CoA + 23 H+ + 8 Malonyl CoA + 16 Nicotinamide adenine dinucleotide phosphate - reduced → 8 CO2 + 9 Coenzyme A + 7 H2O + 16 Nicotinamide adenine dinucleotide phosphate + Octadecanoate (n-C18:0) | cytosol | 2.3.1.41 | (k141_105_47 and k141_114_267 and k141_33_80 and k141_96_45) or (k141_105_47 and k141_109_3 and k141_33_80 and k141_87_7 and k141_96_45) | -
B-ketoacyl synthetase (n-C18:1) | Acetyl-CoA + 22 H+ + 8 Malonyl CoA + 15 Nicotinamide adenine dinucleotide phosphate - reduced → 8 CO2 + 9 Coenzyme A + 7 H2O + 15 Nicotinamide adenine dinucleotide phosphate + Octadecenoate (n-C18:1) | cytosol | - | (k141_105_47 and k141_114_267 and k141_33_80 and k141_96_45) or (k141_105_47 and k141_109_3 and k141_33_80 and k141_87_7 and k141_96_45) | -
B-ketoacyl synthetase (n-C16:1) | Acetyl-CoA + 19 H+ + 7 Malonyl CoA + 13 Nicotinamide adenine dinucleotide phosphate - reduced → 7 CO2 + 8 Coenzyme A + 6 H2O + Hexadecenoate (n-C16:1) + 13 Nicotinamide adenine dinucleotide phosphate | cytosol | - | (k141_105_47 and k141_114_267 and k141_33_80 and k141_96_45) or (k141_105_47 and k141_109_3 and k141_33_80 and k141_87_7 and k141_96_45) | -

Subsystem: Fatty acid synthesis